Propanoate metabolism in Pseudomonas stutzeri ATCC 14405 CCUG 16156
Subsystem of AGORA2 Pseudomonas stutzeri ATCC 14405 CCUG 16156, a genome-scale metabolic model of Pseudomonas stutzeri ATCC 14405 CCUG 16156, version 2.01. It holds 8 reactions and 11 genes.
Reactions are grouped by the subsystem they have in other AGORA2 strains.

reaction | equation | compartment | EC | gene rule | PMID
Acetoacetyl Coenzyme A:Acetate Coa-Transferase | Acetoacetate + ATP + Coenzyme A -> Acetoacetyl-CoA + AMP + Diphosphate | cytoplasm | 6.2.1.16 | PSTZOBELL_RS01380 or ((PSTZOBELL_RS04965 or PSTZOBELL_RS04970 or PSTZOBELL_RS01380 or PSTZOBELL_RS00175) and unknown gene) | -
Acetate Coenzyme A Ligase (ADP-Forming) | ATP + Coenzyme A + Propionate -> ADP + hydrogenphosphate + Propanoyl-CoA | cytoplasm | 6.2.1.13 | unknown gene and PSTZOBELL_RS19525 | -
2-Methylcitrate Synthase | Water + Oxaloacetate + Propanoyl-CoA -> 2-methylcitrate(3-) + Coenzyme A + proton | cytoplasm | 2.3.3.5 | PSTZOBELL_RS16030 | -
2-methylcitrate dehydratase | 2-methylcitrate(3-) -> (Z)-but-2-ene-1,2,3-tricarboxylate + Water | cytoplasm | 4.2.1.79 | PSTZOBELL_RS16035 | -
2-Methylisocitrate Dehydratase | (Z)-but-2-ene-1,2,3-tricarboxylate + Water <-> (2S,3R)-3-hydroxybutane-1,2,3-tricarboxylate | cytoplasm | 4.2.1.99 | PSTZOBELL_RS15000 | -
methylisocitrate lyase | (2S,3R)-3-hydroxybutane-1,2,3-tricarboxylate <-> Pyruvate + Succinate | cytoplasm | 4.1.3.30 | PSTZOBELL_RS16025 | -
Phosphate acetyltransferase | hydrogenphosphate + Propanoyl-CoA -> Coenzyme A + Propanoyl phosphate | cytoplasm | 2.3.1.8 | PSTZOBELL_RS20560 | -
Propionate kinase | ADP + Propanoyl phosphate <-> ATP + Propionate | cytoplasm | 2.7.2.1 | PSTZOBELL_RS20565 | -

Genes: PSTZOBELL_RS01380, PSTZOBELL_RS04965, PSTZOBELL_RS04970, PSTZOBELL_RS00175, PSTZOBELL_RS19525, PSTZOBELL_RS16035, PSTZOBELL_RS16025, PSTZOBELL_RS16030, PSTZOBELL_RS15000, PSTZOBELL_RS20565, PSTZOBELL_RS20560